One subsystem of Path2Models BMID000000142182, a genome-scale metabolic model of Mesorhizobium australicum (strain LMG 24608 / HAMBI 3006 / WSM2073): 3 reactions and 4 genes.
The model assigns no subsystems; reactions are grouped by the KEGG pathway of their KEGG reaction, so a group may be only a fragment of its pathway. Arrows are two-way because the pipeline did not curate directions.

reaction | equation | compartment | EC | gene rule | PMID
ATP:D-glucose 6-phosphotransferase | H(+) + beta-D-glucose 6-phosphate(2-) + ADP <-> ATP + D-glucopyranose | intracellular | 2.7.1.1, 2.7.1.2 | MESAU_RS03705 or MESAU_RS08370 or MESAU_RS25900 | -
FMNH2:NADP+ oxidoreductase | 2 H(+) + flavin mononucleotide + NADPH <-> FMNH2 + NADP(+) | intracellular | 1.5.1.-, 1.5.1.29, 1.5.1.38, 1.5.1.39 | msuE | -
FMNH2:NAD+ oxidoreductase | 2 H(+) + NADH(2-) + flavin mononucleotide <-> FMNH2 + NAD(+) | intracellular | 1.5.1.-, 1.5.1.29, 1.5.1.39, 1.5.1.41, 1.5.1.42 | msuE | -

Genes: MESAU_RS03705, MESAU_RS08370, MESAU_RS25900, msuE

Subsystem: Butirosin and neomycin biosynthesis